Transport, Outer Membrane in Burkholderia gladioli
Subsystem of Burkholderia.gladioli_14_model (LanCong07/maize), a genome-scale metabolic model of Burkholderia gladioli. It holds 19 reactions and 1 gene.
The model file names no subsystems; reactions are grouped by the subsystem or pathway that their identifiers have in BiGG, VMH, KEGG or MetaCyc, so a group may be only a fragment of its pathway.

1. Chloramphenicol transport via TolC system
   Chloramphenicol [periplasm] + H+ [periplasm] => Chloramphenicol [extracellular space] + H+ [cytosol]
   Genes: bin3_fa_44
   MetaNetX MNXR96809

2. Doxorubicin transport via TolC system
   Doxorubicin [periplasm] + H+ [periplasm] => Doxorubicin [extracellular space] + H+ [cytosol]
   Genes: bin3_fa_44
   MetaNetX MNXR97761

3. Fusidic acid transport via TolC system
   Fusidic acid [periplasm] + H+ [periplasm] => Fusidic acid [extracellular space] + H+ [cytosol]
   Genes: bin3_fa_44
   MetaNetX MNXR99718

4. Tetracycline transport via TolC system
   H+ [periplasm] + Tetracycline [periplasm] => H+ [cytosol] + Tetracycline [extracellular space]
   Genes: bin3_fa_44
   MetaNetX MNXR104977

5. Novobiocin transport via diffusion (extracellular to periplasm)
   Novobiocin [extracellular space] <=> Novobiocin [periplasm]
   Genes: none (spontaneous)
   Rhea 35175, 35176; MetaNetX MNXR102008

6. Novobiocin transport via TolC system
   H+ [periplasm] + Novobiocin [periplasm] => H+ [cytosol] + Novobiocin [extracellular space]
   Genes: bin3_fa_44
   MetaNetX MNXR102009

Boundary reactions, extracellular space, both ways: 5-Oxoproline; Ampicillin; Creatine cytosol; M-Xylene; P-methyltoluene; Toluene; Vanillin.

Boundary reactions, periplasm, both ways: FMN C17H19N4O9P; Indole 3 acetate; 3 Hydroxy 4Z decenic acid; 3 Hydroxydodecanoic acid.

Boundary reactions, extracellular space, leaves the system: Myo-Inositol hexakisphosphate; 2 4 6 Trinitrotoluene.